One subsystem of iMM904 (mtefagh/sparseQFCA.jl), a genome-scale metabolic model of Saccharomyces cerevisiae S288C: 3 reactions and 23 genes.
The model file names no subsystems; reactions are grouped by the subsystem or pathway that their identifiers have in BiGG, VMH, KEGG or MetaCyc, so a group may be only a fragment of its pathway.

reaction | equation | compartment | EC | gene rule | PMID
Glucose transport  vacuolar | D-Glucose [vacuole] <-> D-Glucose [cytosol] | several | - | - | -
CO2 vacuolar transport | 7.5207e-17 1 2 Diacylglycerol yeast specific C3540H6644O500 [cytosol] + 4.26691 3-(4-Hydroxyphenyl)pyruvate [cytosol] + 9.12383e-16 3-Methyl-2-oxobutanoate [cytosol] + 188.242 2-Oxoglutarate [mitochondrion] + 16.0476 ATP C10H12N5O13P3 [cytosol] + 8.44906 ATP C10H12N5O13P3 [nucleus] + 1.50414e-16 Decanoyl-CoA (n-C10:0CoA) [cytosol] + 4.51242e-16 Dodecanoyl-CoA (n-C12:0CoA) [cytosol] + 4.26691 L-Glutamate [cytosol] + 1.95736e-13 GTP C10H12N5O14P3 [cytosol] + 848.833 H2O [cytosol] + 35.311 H2O [extracellular space] + 57.6056 H+ [mitochondrion] + 1 H+ [vacuole] + 4.09022 Hexadecenoyl-CoA (n-C16:1CoA) [cytosol] + 0.062446 Hexacosanoyl CoA n C260CoA C47H82N7O17P3S [cytosol] + 4.44089e-16 NAD+ [cytosol] + 4.49832e-16 NADPH [cytosol] + 57.6056 NADPH [mitochondrion] + 6.76863e-16 Octadecynoyl CoA n C182CoA C39H62N7O17P3S [cytosol] + 1.68604 Octadecenoyl-CoA (n-C18:1CoA) [cytosol] + 99.99 Phosphatidylethanolamine yeast specific C3740H7244N100O800P100 [vacuole] + 0.124892 Palmitoyl-CoA (n-C16:0CoA) [cytosol] + 1052.31 5-Phospho-alpha-D-ribose 1-diphosphate [cytosol] + 100 Phosphatidylserine yeast specific C3840H7144N100O1000P100 [cytosol] + 0.187338 Stearoyl-CoA (n-C18:0CoA) [cytosol] + 0.0936691 Tetradecanoyl-CoA (n-C14:0CoA) [cytosol] + 1.43345e-16 L-Threonine [cytosol] + 57.6056 Oxidized thioredoxin [mitochondrion] + 30.6522 L-Tryptophan [cytosol] + 8.44906 UMP C9H11N2O9P [nucleus] + 1.63158e-15 Uracil [cytosol] + 13.7637 Uridine [cytosol] + 2.28384 Uridine [extracellular space] + 13.1221 UTP C9H11N2O15P3 [cytosol] + 188.242 L-Valine [mitochondrion] + 1111.37 Xanthine [cytosol] + 7.70372e-34 Xanthosine [extracellular space] + 8.72368 D-Xylose [extracellular space] + 1.42768 Xylitol C5H12O5 [extracellular space] + 1.14061e-12 D-Xylulose [cytosol] + 8.16344 Zymosterol ester yeast specific C1694H2993O101 [cytosol] + 0.35311 Zymosterol ester yeast specific C1694H2993O101 [extracellular space] <-> 1.43345e-16 2-Oxobutanoate [cytosol] + 188.242 3-Methyl-2-oxobutanoate [mitochondrion] + 16.0476 ADP C10H12N5O10P2 [cytosol] + 8.44906 ADP C10H12N5O10P2 [nucleus] + 4.26691 2-Oxoglutarate [cytosol] + CO2 [cytosol] + 6.2446 CoA [cytosol] + 1.95736e-13 GDP C10H12N5O11P2 [cytosol] + 188.242 L-Glutamate [mitochondrion] + 836.512 H+ [cytosol] + 63.6793 H+ [extracellular space] + 16.4518 Hexadecanoate (n-C16:0) [cytosol] + 0.706219 Hexadecanoate (n-C16:0) [extracellular space] + 538.796 Hexadecenoate (n-C16:1) [cytosol] + 23.1287 Hexadecenoate (n-C16:1) [extracellular space] + 8.22589 Hexacosanoate n C260 C26H51O2 [cytosol] + 0.35311 Hexacosanoate n C260 C26H51O2 [extracellular space] + 4.44089e-16 NADH [cytosol] + 4.49832e-16 NADP+ [cytosol] + 57.6056 NADP+ [mitochondrion] + 1.43345e-16 Ammonium [cytosol] + 24.6777 Octadecanoate (n-C18:0) [cytosol] + 1.05933 Octadecanoate (n-C18:0) [extracellular space] + 222.099 Octadecenoate (n-C18:1) [cytosol] + 9.53396 Octadecenoate (n-C18:1) [extracellular space] + 100 Phosphatidylethanolamine yeast specific C3740H7244N100O800P100 [cytosol] + 26.2442 Phosphate [cytosol] + 1052.31 Diphosphate [cytosol] + 99.99 Phosphatidylserine yeast specific C3840H7144N100O1000P100 [vacuole] + 57.6056 Reduced thioredoxin [mitochondrion] + 7.5207e-17 Triglyceride yeast specific C5160H9566O600 [cytosol] + 30.6522 L-Tryptophan [extracellular space] + 12.3388 Tetradecanoate (n-C14:0) [cytosol] + 0.529664 Tetradecanoate (n-C14:0) [extracellular space] + 4.26691 L-Tyrosine [cytosol] + 1.42109e-14 L-Tyrosine [vacuole] + 8.44906 UDP C9H11N2O12P2 [nucleus] + 29.1697 UMP C9H11N2O9P [cytosol] + 9.12383e-16 L-Valine [cytosol] + 59.0617 Xanthine [extracellular space] + 1052.31 Xanthosine 5'-phosphate [cytosol] + 7.70372e-34 Xanthosine [cytosol] + 1.14106e-12 D-Xylulose 5-phosphate [cytosol] + 8.72368 D-Xylose [cytosol] + 1.42768 Xylitol C5H12O5 [cytosol] + 8.16344 Zymosterol C27H44O [cytosol] + 0.35311 Zymosterol C27H44O [extracellular space] | several | - | PSD2 [YGR170W] and SRY1 [YKL218C] and TRX3 [YCR083W] and TRR2 [YHR106W] and DGA1 [YOR245C] and TAT2 [YOL020W] and AAT2 [YLR027C] and AVT1 [YJR001W] and URA6 [YKL024C] and FUR1 [YHR128W] and URK1 [YNR012W] and URK1 [YNR012W] and FUI1 [YBL042C] and YND1 [YER005W] and BAT2 [YJR148W] and BAT1 [YHR208W] and XPT1 [YJR133W] and XKS1 [YGR194C] and GRE3 [YHR104W] and XYL2 [YLR070C] and ARE1 [YCR048W] and YEH1 [YLL012W] and YEH2 [YLR020C] and AUS1 [YOR011W] | -
H2O transport  vacuolar | H2O [cytosol] <-> H2O [vacuole] | several | - | - | -

Subsystem: Transport, Vacuolar